Cardiolipin Biosynthesis CL(18:0/20:2(11Z,14Z)/18:4(6Z,9Z,12Z,15Z)/18:2(9Z,12Z)) (SMP0213070)

Organism: Homo sapiens
Category: Metabolite Pathway / Metabolic

Description:
Cardiolipin (CL) is an important component of the inner mitochondrial membrane where it constitutes about 20% of the total lipid composition. It is essential for the optimal function of numerous enzymes that are involved in mitochondrial energy metabolism (Wikipedia). Cardiolipin biosynthesis occurs mainly in the mitochondria, but there also exists an alternative synthesis route for CDP-diacylglycerol that takes place in the endoplasmic reticulum. This second route may supplement this pathway. All membrane-localized enzymes are coloured dark green in the image. First, dihydroxyacetone phosphate (or glycerone phosphate) from glycolysis is used by the cytosolic enzyme glycerol-3-phosphate dehydrogenase [NAD(+)] to synthesize sn-glycerol 3-phosphate. Second, the mitochondrial outer membrane enzyme glycerol-3-phosphate acyltransferase esterifies an acyl-group to the sn-1 position of sn-glycerol 3-phosphate to form 1-acyl-sn-glycerol 3-phosphate (lysophosphatidic acid or LPA). Third, the enzyme 1-acyl-sn-glycerol-3-phosphate acyltransferase converts LPA into phosphatidic acid (PA or 1,2-diacyl-sn-glycerol 3-phosphate) by esterifying an acyl-group to the sn-2 position of the glycerol backbone. PA is then transferred to the inner mitochondrial membrane to continue cardiolipin synthesis. Fourth, magnesium-dependent phosphatidate cytidylyltransferase catalyzes the conversion of PA into CDP-diacylglycerol. Fifth, CDP-diacylglycerol--glycerol-3-phosphate 3-phosphatidyltransferase synthesizes phosphatidylglycerophosphate (PGP). Sixth, phosphatidylglycerophosphatase and protein-tyrosine phosphatase dephosphorylates PGP to form phosphatidylglycerol (PG). Last, cardiolipin synthase catalyzes the synthesis of cardiolipin by transferring a phosphatidyl group from a second CDP-diacylglycerol to PG. It requires a divalent metal cation cofactor.

Reactions among these elements:
1. Dihydroxyacetone phosphate + NADH => Glycerol 3-phosphate + NAD; catalyst: Glycerol-3-phosphate dehydrogenase [NAD(+)], cytoplasmic (GPD1)
2. LysoPA(18:0/0:0) + Eicosadienoyl-CoA => Coenzyme A + PA(18:0/20:2(11Z,14Z)); catalyst: 1-Acyl-sn-glycerol-3-phosphate acyltransferase epsilon

Proteins:
Glycerol-3-phosphate dehydrogenase [NAD(+)], cytoplasmic (GPD1, P21695); 1-Acyl-sn-glycerol-3-phosphate acyltransferase epsilon (AGPAT5, Q9NUQ2); Phosphatidate cytidylyltransferase 2 (CDS2, O95674); CDP-diacylglycerol--glycerol-3-phosphate 3-phosphatidyltransferase, mitochondrial (PGS1, Q32NB8); Phosphatidylglycerophosphatase and protein-tyrosine phosphatase 1 (PTPMT1, Q8WUK0); Cardiolipin synthase (CRLS1, Q9UJA2); Glycerol-3-phosphate acyltransferase

Genes in the diagram:
GPAM

Metabolites:
Coenzyme A; Cytidine monophosphate; Cytidine triphosphate; Dihydroxyacetone phosphate; Eicosadienoyl-CoA; Glycerol 3-phosphate; Heptadecanoyl-CoA; Hydrogen Ion; LysoPA(18:0/0:0); NAD; NADH; PA(18:0/20:2(11Z,14Z)); PG(16:0/16:0); Phosphate; Pyrophosphate; Water

References:
PMID 16678169, PMID 21173190, PMID 22409430, PMID 18238778, PMID 24549054, PMID 7772607, PMID 14702039, PMID 17974005